One subsystem of BiGGr 562_50948, a genome-scale metabolic model of Escherichia coli (genome 562.50948): 9 reactions and 9 genes.
The model file names no subsystems; reactions are grouped by the subsystem or pathway that their identifiers have in BiGG, VMH, KEGG or MetaCyc, so a group may be only a fragment of its pathway.

1. cytidine kinase (GTP)
   cytidine + GTP(4-) => cytidine 5'-monophosphate(2-) + GDP(3-) + hydron  (cytosol)
   Genes: LGEPGJDI_01774

2. deoxyuridine phosphorylase
   2'-deoxyuridine + phosphate <=> 2-deoxy-alpha-D-ribose 1-phosphate(2-) + uracil  (cytosol)
   Genes: LGEPGJDI_03885 or LGEPGJDI_03883

3. purine-nucleoside phosphorylase (Deoxyadenosine)
   2'-deoxyadenosine + phosphate <=> 2-deoxy-alpha-D-ribose 1-phosphate(2-) + adenine  (cytosol)
   Genes: LGEPGJDI_03883

4. uridine kinase (ATP:Uridine)
   ATP(4-) + uridine => ADP(3-) + hydron + uridine 5'-monophosphate(2-)  (cytosol)
   Genes: LGEPGJDI_01774

5. Nucleoside triphosphate pyrophosphorylase (gtp)
   GTP(4-) + H2O => guanosine 5'-monophosphate(2-) + hydron + diphosphate(3-)  (cytosol)
   Genes: LGEPGJDI_03766 or LGEPGJDI_01042

6. ADPribose diphosphatase
   ADP-D-ribose(2-) + H2O => adenosine 5'-monophosphate(2-) + 2 hydron + D-ribofuranose 5-phosphate(2-)  (cytosol)
   Genes: LGEPGJDI_00316 or LGEPGJDI_00685

7. Nucleoside triphosphate pyrophosphorylase (itp)
   H2O + ITP(4-) => hydron + IMP(2-) + diphosphate(3-)  (cytosol)
   Genes: LGEPGJDI_00852

8. Nucleoside triphosphate pyrophosphorylase (xtp)
   H2O + XTP(4-) => hydron + diphosphate(3-) + 5'-xanthylate(2-)  (cytosol)
   Genes: LGEPGJDI_00852

9. pyridoxamine kinase
   ATP(4-) + pyridoxaminium(1+) => ADP(3-) + hydron + pyridoxamine 5'-phosphate(1-)  (cytosol)
   Genes: LGEPGJDI_01368

Subsystem: Nucleotide Metabolism